Fructose and mannose metabolism in an organism or community that the file does not name
Subsystem of 1496.2747.PATRIC.KEGGprot.bhi (csbl/cdifficile_diet_interactions), a genome-scale metabolic model of an organism or community that the file does not name. It holds 19 reactions and 73 genes.
The model file names no subsystems; reactions are grouped by the subsystem or pathway that their identifiers have in BiGG, VMH, KEGG or MetaCyc, so a group may be only a fragment of its pathway.
Gene identifiers with a prefix, such as cdf:CD630_22770, appear to be sequence matches in KEGG and can belong to other species.

1. L-Fuculose-1-Phosphate Lactaldehyde-Lyase, EC 4.1.2.17
   L-Fuculose1-phosphate <=> Glycerone-phosphate + L-Lactaldehyde  (cytosol)
   Genes: cdf:CD630_22770 or cdf:CD630_00450

2. D-Fructose 1-phosphate D-glyceraldehyde-3-phosphate-lyase, EC 4.1.2.13
   D-fructose-1-phosphate <=> D-Glyceraldehyde + Glycerone-phosphate  (cytosol)
   Genes: cdf:CD630_04030 or cdf:CD630_31350

3. D-Glucitol:NAD+ 2-oxidoreductase, EC 1.1.1.124, 1.1.1.138, 1.1.1.14
   Sorbitol + NAD <=> NADH + H+ + D-Fructose  (cytosol)
   Genes: cdf:CD630_22790 or cdf:CD630_04900 or cdf:CD630_23240 or cdf:CD630_23230

4. Protein-N(pai)-phosphohistidine:sugar N(pai)-phosphotransferase, EC 2.7.1.69
   D-Fructose + Protein N-pros-phosphohistidine <=> D-fructose-1-phosphate + Protein histidine  (cytosol)
   Genes: far:ABE41_017920 or lae:LBAT_0788 or puf:UFO1_3332 or roc:HF520_02025 or cdf:CD630_25670 or pdc:CDIF630_03298 or bpu:BPUM_0217 or tep:TepRe1_2251 or cdf:CD630_31340 or cdf:CD630_30150 or gwc:GWCH70_3394 or cdf:CD630_30750 or cdf:CD630_25660 or cdf:CD630_02060 or hli:HLI_15845 or pdc:CDIF630_03417 or cdf:CD630_24880 or cdf:CD630_22690 or cdf:CD630_30140

5. Fructose-1-Phosphate Kinase, EC 2.7.1.56
   ATP + D-fructose-1-phosphate <=> ADP + H+ + D-fructose-1,6-bisphosphate  (cytosol)
   Genes: cdf:CD630_22700

6. Protein-N(pai)-phosphohistidine:sugar N(pai)-phosphotransferase, EC 2.7.1.69
   beta-D-Mannose + Protein N-pros-phosphohistidine <=> D-mannose-6-phosphate + Protein histidine  (cytosol)
   Genes: cdf:CD630_04930 or lca:LSEI_2776 or cdf:CD630_10740 or bcl:ABC4073 or cdf:CD630_30690 or cdf:CD630_32780 or cdf:CD630_04940 or tep:TepRe1_1697 or pdc:CDIF630_03351 or tto:Thethe_01739 or cdf:CD630_02840 or bcoa:BF29_3047 or lcs:LCBD_0389 or cdf:CD630_32770 or abae:CL176_08740 or lzh:D1B17_12095 or cdf:CD630_30700 or cdf:CD630_30670 or cdf:CD630_04910

7. D-Mannose 6-phosphate 1,6-phosphomutase, EC 5.4.2.8
   D-Mannose1-phosphate <=> D-mannose-6-phosphate  (cytosol)
   Genes: lmf:LMOf2365_1901

8. D-mannose-6-phosphate aldose-ketose-isomerase, EC 5.3.1.8
   D-mannose-6-phosphate <=> 6-O-phosphonato-beta-D-fructofuranose  (cytosol)
   Genes: pyn:PNA2_1456 or cdf:CD630_24910

9. ATP:D-fructose 6-phosphotransferase, EC 2.7.1.1, 2.7.1.4
   ATP + D-Fructose <=> ADP + H+ + 6-O-phosphonato-beta-D-fructofuranose  (cytosol)
   Genes: cdf:CD630_18060

10. D-Mannitol-1-Phosphate:Nad+ 5-Oxidoreductase, EC 1.1.1.140
   NAD + D-mannitol-1-phosphate <=> NADH + H+ + 6-O-phosphonato-beta-D-fructofuranose  (cytosol)
   Genes: cdf:CD630_23310

11. Diphosphate:Beta-D-Fructose-6-Phosphate 1-Phosphotransferase, EC 2.7.1.90
   PPi + 6-O-phosphonato-beta-D-fructofuranose <=> Phosphate + H+ + 1,6-di-O-phosphonato-beta-D-fructofuranose  (cytosol)
   Genes: cdf:CD630_31100

12. Protein-N(pai)-phosphohistidine:sugar N(pai)-phosphotransferase, EC 2.7.1.69
   Sorbitol + Protein N-pros-phosphohistidine <=> D-mannitol-1-phosphate + Protein histidine  (cytosol)
   Genes: cdf:CD630_07640 or pdc:CDIF630_00884 or cdf:CD630_24180 or cdf:CD630_24140 or cdf:CD630_24170 or cdf:CD630_07670 or pdc:CDIF630_00883

13. D-sorbitol-6-phosphate:NAD 2-oxidoreductase, EC 1.1.1.140
   NAD + D-mannitol-1-phosphate <=> NADH + H+ + D-fructose-6-phosphate  (cytosol)
   Genes: cdf:CD630_07680

14. Protein-N(pai)-phosphohistidine:sugar N(pai)-phosphotransferase, EC 2.7.1.69
   L-Sorbose + Protein N-pros-phosphohistidine <=> L-Sorbose 1P + Protein histidine  (cytosol)
   Genes: cdy:F3K33_23370

15. Protein-N(pai)-phosphohistidine:sugar N(pai)-phosphotransferase, EC 2.7.1.69
   D-Mannitol + Protein N-pros-phosphohistidine <=> 1-O-phosphonato-D-mannitol + Protein histidine  (cytosol)
   Genes: cdf:CD630_23340 or dat:HRM2_08670 or cdf:CD630_23320 or esx:ESOMN_v1c03080

16. alpha-D-Glucose aldose-ketose-isomerase, EC 5.3.1.5
   ALPHA-D-GLUCOSE <=> D-Fructose  (cytosol)
   Genes: cdf:CD630_30640

17. D-Allose-6-Phosphate Aldose-Ketose-Isomerase, EC 5.3.1.-
   D-Allose 6-phosphate <=> Allulose 6-phosphate  (cytosol)
   Genes: hor:Hore_17930 or cdf:CD630_23200 or cdf:CD630_34800

18. Mannose-1-Phosphate Guanylyltransferase, EC 2.7.7.13
   D-Mannose1-phosphate + GTP => PPi + GDP-mannose  (cytosol)
   Genes: ful:C4N20_04100 or cdf:CD630_27790 or pyn:PNA2_1456

19. L-fucose:NAD+ 1-oxidoreductase, EC 1.1.1.122
   L-Fucose + NAD <=> L-Fucono-1,5-lactone + NADH + H+  (cytosol)
   Genes: rxy:Rxyl_3006

Genes: far:ABE41_017920, lae:LBAT_0788, puf:UFO1_3332, roc:HF520_02025, cdf:CD630_25670, pdc:CDIF630_03298, bpu:BPUM_0217, tep:TepRe1_2251, cdf:CD630_31340, cdf:CD630_30150, gwc:GWCH70_3394, cdf:CD630_30750, cdf:CD630_25660, cdf:CD630_02060, hli:HLI_15845, pdc:CDIF630_03417, cdf:CD630_24880, cdf:CD630_22690, cdf:CD630_30140, cdf:CD630_22770, cdf:CD630_00450, cdf:CD630_22790, cdf:CD630_04900, cdf:CD630_23240, cdf:CD630_23230, cdf:CD630_04930, lca:LSEI_2776, cdf:CD630_10740, bcl:ABC4073, cdf:CD630_30690, cdf:CD630_32780, cdf:CD630_04940, tep:TepRe1_1697, pdc:CDIF630_03351, tto:Thethe_01739, cdf:CD630_02840, bcoa:BF29_3047, lcs:LCBD_0389, cdf:CD630_32770, abae:CL176_08740, lzh:D1B17_12095, cdf:CD630_30700, cdf:CD630_30670, cdf:CD630_04910, hor:Hore_17930, cdf:CD630_23200, cdf:CD630_34800, cdf:CD630_07640, pdc:CDIF630_00884, cdf:CD630_24180, cdf:CD630_24140, cdf:CD630_24170, cdf:CD630_07670, pdc:CDIF630_00883, cdf:CD630_18060, ful:C4N20_04100, cdf:CD630_27790, pyn:PNA2_1456, cdy:F3K33_23370, cdf:CD630_23310, cdf:CD630_23340, dat:HRM2_08670, cdf:CD630_23320, esx:ESOMN_v1c03080, rxy:Rxyl_3006, lmf:LMOf2365_1901, cdf:CD630_07680, cdf:CD630_24910, cdf:CD630_04030, cdf:CD630_31350, cdf:CD630_31100, cdf:CD630_22700, cdf:CD630_30640